Flavonoid, isoflavonoid, and polyphenol metabolism in Streptococcus oralis SK1074
Subsystem of AGORA2 Streptococcus oralis SK1074, a genome-scale metabolic model of Streptococcus oralis SK1074, version 2.01. It holds 16 reactions and 14 genes.

1. S-Adenosyl-L-methionine:zymosterol C-methyltransferase (AMZMT)
   S-Adenosyl-L-methionine + zymosterol <=> S-Adenosyl-L-homocysteine + Fecosterol + H+  (cytosol)
   Genes: WP_000158608.1 or HMPREF1047_RS02860

2. S-Adenosyl-L-methionine: Cycloartenol Methyltransferase (CARTNLMT)
   S-Adenosyl-L-methionine + Cycloartenol <=> 24-Methylenecycloartanol + S-Adenosyl-L-homocysteine + H+  (cytosol)
   Genes: WP_000158608.1 or HMPREF1047_RS02860

3. hydroxycinnamoyl-CoA:anthocyanidin 3,5-diglucoside 5-O-glucoside-6-O-hydroxycinnamoyltransferase (HCCOAHCLT)
   Caffeoyl-CoA + Pelargonidin 3,5-di-beta-D-glucoside <=> CoA + H+ + Pelargonidin 3-glucoside 5-caffeoylglucoside  (cytosol)
   Genes: HMPREF1047_RS06795

4. hydroxycinnamoyl-CoA:anthocyanidin 3,5-diglucoside 5-O-glucoside-6-O-hydroxycinnamoyltransferase (HCCOAHCMLT)
   Caffeoyl-CoA + Delphinidin 3,5-diglucoside <=> CoA + Delphinidin 3-glucoside 5-caffoyl-glucoside + H+  (cytosol)
   Genes: HMPREF1047_RS06795

5. hydroxycinnamoyl-CoA:anthocyanidin 3,5-diglucoside 5-O-glucoside-6-O-hydroxycinnamoyltransferase (HCCOAHCT)
   4-coumaroyl-CoA(4-) + Pelargonidin 3,5-di-beta-D-glucoside <=> Pelargonidin 3-O-beta-D-glucoside 5-O-(6-coumaroyl-beta-D-glucoside) + CoA  (cytosol)
   Genes: HMPREF1047_RS06795

6. hydroxycinnamoyl-CoA:anthocyanidin 3,5-diglucoside 5-O-glucoside-6-O-hydroxycinnamoyltransferase (HCLCOAHCT)
   4-coumaroyl-CoA(4-) + Delphinidin 3,5-diglucoside <=> Delphinidin 3-O-beta-D-glucoside 5-O-(6-coumaroyl-beta-D-glucoside) + CoA  (cytosol)
   Genes: HMPREF1047_RS06795

7. hydroxycinnamoyl-CoA:anthocyanidin 3,5-diglucoside 5-O-glucoside-6-O-hydroxycinnamoyltransferase (HCMLCOAHCLT)
   Caffeoyl-CoA + Cyanin <=> Cyanidin 3-glucoside 5-caffeoylglucoside + CoA + H+  (cytosol)
   Genes: HMPREF1047_RS06795

8. hydroxycinnamoyl-CoA:anthocyanidin 3,5-diglucoside 5-O-glucoside-6-O-hydroxycinnamoyltransferase (HCMLCOAHCT)
   4-coumaroyl-CoA(4-) + Cyanin <=> Cyanidin 3-O-beta-D-glucoside 5-O-(6-coumaroyl-beta-D-glucoside) + CoA  (cytosol)
   Genes: HMPREF1047_RS06795

9. 4-Methylumbelliferyl-acetate acylhydrolase (MBFRLAAH)
   4-Methylumbelliferyl acetate + H2O <=> Acetate + H+ + Hymecromone  (cytosol)
   Genes: WP_000290045.1 or WP_000910479.1

10. (R)-mandelate:NAD+ 2-oxidoreductase (MNDLTOR)
   NAD+ + (R)-Mandelate <=> Benzoylformate + H+ + NADH  (cytosol)
   Genes: WP_000542457.1 or HMPREF1047_RS07025

11. (R)-(+)-Citronellal:NAD+ Oxidoreductase (RCTRNLOR)
   H2O + NAD+ + (R)-(+)-Citronellal <=> Citronellate + 2 H+ + NADH  (cytosol)
   Genes: WP_000542457.1 or HMPREF1047_RS07025

12. (S)-(-)-Citronellal:NAD+ Oxidoreductase (SCTRNLOR)
   H2O + NAD+ + (S)-3,7-Dimethyloct-6-enal <=> Citronellate + 2 H+ + NADH  (cytosol)
   Genes: WP_000542457.1 or HMPREF1047_RS07025

13. thiomorpholine-3-carboxylate:NADP+ 5,6-oxidoreductase (TMCOR)
   NADP+ + Thiomorpholine 3-carboxylate <=> 3,4-Dehydrothiomorpholine-3-carboxylate + H+ + NADPH  (cytosol)
   Genes: WP_000039636.1 or WP_000779603.1 or WP_000673668.1 or WP_000915933.1

14. thiomorpholine-3-carboxylate:NAD+ 5,6-oxidoreductase (TMRPNCOR)
   NAD+ + Thiomorpholine 3-carboxylate <=> 3,4-Dehydrothiomorpholine-3-carboxylate + H+ + NADH  (cytosol)
   Genes: WP_000673668.1 or WP_000915933.1 or WP_000039636.1 or WP_000779603.1

15. violaxanthin-neoxanthin isomerase (epoxide-opening) (VXNTHNNI)
   Violaxanthin <=> Neoxanthin  (cytosol)
   Genes: HMPREF1047_RS03400 or WP_000049294.1 or WP_000780793.1

16. violaxanthin-neoxanthin isomerase (epoxide-opening) (VXTHNNXI)
   9-cis-Neoxanthin <=> 9-cis-Violaxanthin  (cytosol)
   Genes: WP_000780793.1 or WP_000049294.1 or HMPREF1047_RS03400